One subsystem of AGORA2 Enterococcus faecium 1230933, a genome-scale metabolic model of Enterococcus faecium 1230933, version 2.01: 4 reactions and 7 genes.

reaction | equation | compartment | EC | gene rule | PMID
CDP-3,6-dideoxy-D-glucose 2-epimerase | CDP-3,6-dideoxy-D-glucose ⇌ CDP-3,6-dideoxy-D-mannose | cytosol | - | WP_002289362.1 | -
Glucose-1-Phosphate Thymidylyltransferase | dTTP + D-Glucose 1-phosphate + proton → dTDP-glucose(2-) + Diphosphate | cytosol | 2.7.7.24 | EFPG_RS11185 or rfbA [WP_002286449.1] | -
DTDPglucose 4, 6-Dehydratase | dTDP-glucose(2-) → dTDP-4-dehydro-6-deoxy-alpha-D-glucose(2-) + Water | cytosol | 4.2.1.46 | EFPG_RS11195 or WP_002294532.1 | -
ATP:D-ribose-5-phosphate 1-phosphotransferase | ATP + alpha-D-Ribose 5-phosphate ⇌ ADP + proton + D-Ribose 1,5-bisphosphate | cytosol | - | EFPG_RS10635 or E6A31_RS10500 [WP_002289675.1] | -

Subsystem: Nucleotide sugar metabolism